Organism: Bos taurus
Category: Metabolite Pathway / Metabolic
Propagated by homology from SMP0015424

## Description
Phosphatidylethanolamines (PE) are a class of phospholipids that incorporate a phosphoric acid headgroup into a diacylglycerol backbone. They are the second most abundant phospholipid in eukaryotic cell membranes, and contrary to phosphatidylcholine, it is concentrated with phosphatidylserine in the cell membrane's inner leaflet. In the visualization, all enzymes that are dark green in colour are membrane-localized. The first pathway synthesizes phosphatidylethanolamine from ethanolamine via the Kennedy pathway. First, the cytosol-localized enzyme choline/ethanolamine kinase catalyzes the conversion of choline into phosphocholine. Second, choline-phosphate cytidylyltransferase, localized to the endoplasmic reticulum membrane, catalyzes the conversion of phosphocholine to CDP-choline. Last, choline/ethanolaminephosphotransferase catalyzes phosphatidylcholine biosynthesis from CDP-choline. It requires either magnesium or manganese ions as cofactors. Phosphatidylethanolamine is also synthesized from phosphatidylserine at the mitochondrial inner membrane by phosphatidylserine decarboxylase. Phosphatidylserine, itself, is synthesized using a base-exchange reaction with phosphatidylcholine. This reaction is catalyzed by phosphatidylserine synthase which is located in the endoplasmic reticulum membrane.

## Reactions
1. Ethanolamine + Adenosine triphosphate => Adenosine diphosphate + Hydrogen Ion + O-Phosphoethanolamine; enzyme: Choline kinase alpha (CHKA); EC 2.7.1.82
2. Cytidine triphosphate + O-Phosphoethanolamine => CDP-Ethanolamine + Pyrophosphate; enzyme: Ethanolamine-phosphate cytidylyltransferase (PCYT2); EC 2.7.7.14
3. CDP-Ethanolamine + DG(20:0/22:1(13Z)/0:0) => Cytidine monophosphate + PE(20:0/22:1(13Z)); enzyme: Ethanolaminephosphotransferase 1 (SELENOI)
4. Transport: PE(20:0/22:1(13Z)) [Endoplasmic Reticulum Membrane] => PE(20:0/22:1(13Z)) [Mitochondrial Inner Membrane]
5. PC(20:0/22:1(13Z)) + L-Serine => Choline + PS(20:0/22:1(13Z)); enzyme: Phosphatidylserine synthase 1 (PTDSS1); EC 2.7.8.-
6. Transport: PS(20:0/22:1(13Z)) [Endoplasmic Reticulum Membrane] => PS(20:0/22:1(13Z)) [Mitochondrial Inner Membrane]
7. PS(20:0/22:1(13Z)) => PE(20:0/22:1(13Z)) + Carbon dioxide; enzyme: Phosphatidylserine decarboxylase proenzyme, mitochondrial (PISD)

## Linked pathways
Phosphatidylcholine Biosynthesis via PC(20:0/22:1(13Z))

## Proteins
Phosphatidylserine decarboxylase proenzyme, mitochondrial (PISD, Q58DH2); Ethanolamine-phosphate cytidylyltransferase (PCYT2, Q5EA75); Choline kinase alpha (CHKA, F1MI39); Phosphatidylserine synthase 1 (PTDSS1, Q2KHY9); Ethanolaminephosphotransferase 1 (SELENOI, Q17QM4)

## Metabolites
Adenosine diphosphate; Adenosine triphosphate; CDP-Ethanolamine; Carbon dioxide; Choline; Cytidine monophosphate; Cytidine triphosphate; DG(20:0/22:1(13Z)/0:0); Ethanolamine; Hydrogen Ion; L-Serine; O-Phosphoethanolamine; PC(20:0/22:1(13Z)); PE(20:0/22:1(13Z)); PS(20:0/22:1(13Z)); Pyrophosphate

## References
PMID 19393038, PMID 16305752, PMID 6859873

Pathway: Phosphatidylethanolamine Biosynthesis PE(20:0/22:1(13Z)) (SMP0082529, PW083547)